Sulfur metabolism in Azoarcus sp. (strain BH72)
Subsystem of Path2Models BMID000000140289, a genome-scale metabolic model of Azoarcus sp. (strain BH72). It holds 14 reactions and 25 genes.
The model assigns no subsystems; reactions are grouped by the KEGG pathway of their KEGG reaction, so a group may be only a fragment of its pathway. Arrows are two-way because the pipeline did not curate directions.

1. O3-acetyl-L-serine:hydrogen-sulfide 2-amino-2-carboxyethyltransferase (MNXR30965_i), EC 2.5.1.47, 2.5.1.49, 2.5.1.65, 4.2.99.8
   acetate + L-cysteine zwitterion <-> O-acetyl-L-serine zwitterion + hydrogen sulfide  (intracellular)
   Genes: azo1077 or azo2399 or MetaCyc_GCO7_1323_MONOMER or MetaCyc_GCO7_2645_MONOMER
   KEGG R00897

2. acetyl-CoA:L-serine O-acetyltransferase (MNXR4808_i), EC 2.3.1.30
   CoA + O-acetyl-L-serine zwitterion <-> acetyl-CoA(4-) + L-serine  (intracellular)
   Genes: azo0366 or azo0550 or azo2019 or MetaCyc_GCO7_612_MONOMER or MetaCyc_GCO7_796_MONOMER or MetaCyc_GCO7_2265_MONOMER
   KEGG R00586

3. O4-succinyl-L-homoserine:hydrogen sulfide S-(3-amino-3-carboxypropyl)transferase (MNXR32404_i), EC 2.5.1.-, 2.5.1.48, 4.2.99.9
   O-succinyl-L-homoserinate(1-) + hydrogen sulfide <-> homocysteine zwitterion + succinate(2-)  (intracellular)
   Genes: azo1054 or MetaCyc_GCO7_1300_MONOMER
   KEGG R01288

4. hydrogen-sulfide:NADP+ oxidoreductase (MNXR32737_i), EC 1.8.1.2, 1.8.2.2
   3 H2O + 3 NADP(+) + hydrogen sulfide <-> 3 H(+) + 3 NADPH + HSO(3)(-)  (intracellular)
   Genes: azo0432 or MetaCyc_GCO7_678_MONOMER
   KEGG R00858

5. adenosine 3',5'-bisphosphate,sulfite:oxidized-thioredoxin oxidoreductase (3'-phosphoadenosine-5'-phosphosulfate -forming) (MNXR4102_i), EC 1.8.4.8
   H(+) + thioredoxin disulfide + adenosine 3',5'-bisphosphate + HSO(3)(-) <-> thioredoxin + 3'-phosphoadenosine-5'-phosphosulfate  (intracellular)
   Genes: azo0430 or MetaCyc_GCO7_676_MONOMER
   KEGG R02021

6. ATP:adenylylsulfate 3'-phosphotransferase (MNXR513_i), EC 2.7.1.25
   H(+) + 3'-phosphoadenosine-5'-phosphosulfate + ADP <-> adenosine 5'-phosphosulfate + ATP  (intracellular)
   KEGG R00509

7. ATP:sulfate adenylyltransferase (MNXR4764_i), EC 2.7.7.4
   H(+) + ATP + sulfate <-> diphosphate(3-) + adenosine 5'-phosphosulfate  (intracellular)
   Genes: azo0428 or azo0429 or MetaCyc_GCO7_674_MONOMER or MetaCyc_GCO7_675_MONOMER
   KEGG R00529

8. ADP:sulfate adenylyltransferase (MNXR4859_i), EC 2.7.7.5
   H(+) + sulfate + ADP <-> adenosine 5'-phosphosulfate + phosphate  (intracellular)
   Genes: azo0428 or azo0429
   KEGG R00530

9. Adenylylsulfate sulfohydrolase (MNXR5457_i), EC 3.6.2.1
   H2O + adenosine 5'-phosphosulfate <-> 2 H(+) + AMP + sulfate  (intracellular)
   Genes: azo0428 or azo0429
   KEGG R00531

10. Sulfite:ferricytochrome-c oxidoreductase (MNXR4966_i), EC 1.8.2.1
   H2O + 2 ferricytochrome c + HSO(3)(-) <-> 2 H(+) + 2 ferrocytochrome c + sulfate  (intracellular)
   Genes: azo1141
   KEGG R00528

11. Sulfite:oxygen oxidoreductase (MNXR5501_i), EC 1.8.3.1
   H2O + dioxygen + HSO(3)(-) <-> H(+) + hydrogen peroxide + sulfate  (intracellular)
   Genes: azo1141
   KEGG R00533

12. Hydrogen-sulfide:ferredoxin oxidoreductase (MNXR56739_i), EC 1.8.7.1
   8 H(+) + 3 reduced ferredoxin + HSO(3)(-) <-> 3 oxidized ferredoxin + 3 H2O + hydrogen sulfide  (intracellular)
   Genes: azo0432
   KEGG R00859

13. hydrogen-sulfide:acceptor oxidoreductase (MNXR56720_i), EC 1.8.99.1
   3 H2O + hydrogen sulfide + an oxidized electron acceptor <-> 6 H(+) + AH2 + HSO(3)(-)  (intracellular)
   Genes: azo0432
   KEGG R00861

14. thiosulfate:cyanide sulfurtranserase (MNXR1326_i), EC 2.8.1.1
   H(+) + hydrogen cyanide + trioxidosulfanidosulfate(1-) <-> H(+) + isothiocyanic acid + HSO(3)(-)  (intracellular)
   Genes: MetaCyc_GCO7_986_MONOMER or MetaCyc_GCO7_1095_MONOMER or MetaCyc_GCO7_2999_MONOMER or MetaCyc_GCO7_3619_MONOMER
   KEGG R01931

Genes: azo0428, azo0429, MetaCyc_GCO7_674_MONOMER, MetaCyc_GCO7_675_MONOMER, azo1054, MetaCyc_GCO7_1300_MONOMER, azo1077, azo2399, MetaCyc_GCO7_1323_MONOMER, MetaCyc_GCO7_2645_MONOMER, azo0366, azo0550, azo2019, MetaCyc_GCO7_612_MONOMER, MetaCyc_GCO7_796_MONOMER, MetaCyc_GCO7_2265_MONOMER, azo0430, MetaCyc_GCO7_676_MONOMER, azo1141, azo0432, MetaCyc_GCO7_678_MONOMER, MetaCyc_GCO7_986_MONOMER, MetaCyc_GCO7_1095_MONOMER, MetaCyc_GCO7_2999_MONOMER, MetaCyc_GCO7_3619_MONOMER